One subsystem of MGYG000318321.gff (ParkinsonLab/ChickenGIT_modeling), a genome-scale metabolic model of an organism or community that the file does not name: 3 reactions and 1 gene.

1. hydrogen-peroxide:hydrogen-peroxide oxidoreductase, EC 1.11.1.6, 1.11.1.21
   2 H2O2 → 2 H2O + O2  (cytosol)
   Genes: MGYG000318321_3_94567_96174

2. methanol:hydrogen-peroxide oxidoreductase, EC 1.11.1.6, 1.11.1.21
   H2O2 + Methanol → 2 H2O + Formaldehyde  (cytosol)
   Genes: MGYG000318321_3_94567_96174

3. Hydorogen-peroxide:hydrogen-peroxide oxidoreductase, EC 1.11.1.6, 1.11.1.21
   4 O2 + 2 3-Hydroxyanthranilate → 2 H+ + 2 H2O2 + 2 O2- + Cinnavalininate  (cytosol)
   Genes: MGYG000318321_3_94567_96174

Subsystem: superoxide radicals degradation